Selenocompound metabolism - Enterobacter sp. JBIWA008
KEGG pathway env00450
Organism: Enterobacter sp. JBIWA008 (Prokaryotes > Bacteria > Enterobacteria > Enterobacter)
Projected from a reference pathway through KEGG orthologs, so not all of it need apply to this organism.
Only part of this genome's gene assignments is listed here.
Class: Metabolism > Metabolism of other amino acids

[Reactions]
- L-Selenocysteine => L-Alanine + Hydrogen selenide. L-Selenocysteine + Reduced acceptor <=> Hydrogen selenide + L-Alanine + Acceptor (R03599, EC 4.4.1.16). Catalysed by cysteine desulfurase / selenocysteine lyase: sufS (KGP24_10370).
- Hydrogen selenide => Selenophosphoric acid. ATP + Hydrogen selenide + H2O <=> AMP + Selenophosphoric acid + Orthophosphate (R03595, EC 2.7.9.3). Catalysed by selenide, water dikinase: selD (KGP24_09915).
- Selenate => Adenylyl selenate. ATP + Selenate <=> Diphosphate + Adenylyl selenate (R04929, EC 2.7.7.4). Catalysed by sulfate adenylyltransferase subunit 1: cysN (KGP24_18410); sulfate adenylyltransferase subunit 2: cysD (KGP24_18415).
- L-Selenocysteine => L-Selenocystathionine. O-Phosphorylhomoserine + L-Selenocysteine <=> L-Selenocystathionine + Orthophosphate (R04944, EC 2.5.1.48). Catalysed by cystathionine gamma-synthase: metB (KGP24_22610).
- L-Selenocystathionine => Selenohomocysteine. L-Selenocystathionine + H2O <=> Selenohomocysteine + Ammonia + Pyruvate (R04941, EC 4.4.1.13). Catalysed by cysteine-S-conjugate beta-lyase: metC (KGP24_19535).
- L-Selenocysteine => L-Selenocystathionine. O-Succinyl-L-homoserine + L-Selenocysteine <=> L-Selenocystathionine + Succinate (R04946, EC 2.5.1.48). Catalysed by cystathionine gamma-synthase: metB.
